Cysteine and methionine metabolism in Lactobacillus salivarius (strain CECT 5713)
Subsystem of Path2Models BMID000000142395, a genome-scale metabolic model of Lactobacillus salivarius (strain CECT 5713). It holds 21 reactions and 18 genes.
The model assigns no subsystems; reactions are grouped by the KEGG pathway of their KEGG reaction, so a group may be only a fragment of its pathway. Arrows are two-way because the pipeline did not curate directions.

reaction | equation | compartment | EC | gene rule | PMID
MNXR861_i: ATP:L-aspartate 4-phosphotransferase | ATP + L-aspartate(1-) <-> 4-phosphonato-L-aspartic acid(2-) + ADP | intracellular | 2.7.2.4 | HN6_00872 | -
MNXR832_i: L-Aspartate-4-semialdehyde:NADP+ oxidoreductase (phosphorylating) | H(+) + 4-phosphonato-L-aspartic acid(2-) + NADPH <-> L-aspartate 4-semialdehyde + NADP(+) + phosphate | intracellular | 1.2.1.11 | HN6_00260 | -
MNXR3044_i: L-Homoserine:NAD+ oxidoreductase | H(+) + NADH(2-) + L-aspartate 4-semialdehyde <-> L-homoserine zwitterion + NAD(+) | intracellular | 1.1.1.3 | HN6_01266 | -
MNXR3045_i: L-homoserine:NADP+ oxidoreductase | H(+) + L-aspartate 4-semialdehyde + NADPH <-> L-homoserine zwitterion + NADP(+) | intracellular | 1.1.1.3 | HN6_01266 | -
MNXR3051_i: Succinyl-CoA:L-homoserine O-succinyltransferase | CoA + O-succinyl-L-homoserinate(1-) <-> L-homoserine zwitterion + succinyl-CoA(5-) | intracellular | 2.3.1.46 | HN6_01435 | -
MNXR31849_i: 3-Mercaptolactate:NAD+ oxidoreductase | H(+) + NADH(2-) + 3-mercaptopyruvate <-> NAD(+) + 3-Mercaptolactate | intracellular | 1.1.1.27 | HN6_01147 or HN6_01344 | -
MNXR55735_i: Methylthioadenosine methylthioribohydrolase | adenine + 5-S-methyl-5-thio-alpha-D-ribofuranose <-> 5'-S-methyl-5'-thioadenosine + H2O | intracellular | 3.2.2.16, 3.2.2.9 | HN6_00712 | -
MNXR1361_i: L-cystathionine L-homocysteine-lyase (deaminating; pyruvate-forming) | H2O + L-cystathionine dizwitterion <-> homocysteine zwitterion + NH4(+) + pyruvate | intracellular | 4.4.1.8 | HN6_00023 or HN6_00194 or HN6_01246 | -
MNXR2929_i: S-Adenosyl-L-methionine:L-homocysteine S-methyltransferase | H(+) + S-adenosyl-L-homocysteine + L-methionine zwitterion <-> homocysteine zwitterion + S-adenosyl-L-methionine | intracellular | 2.1.1.-, 2.1.1.10 | HN6_01415 | -
MNXR3487_i: ATP:L-methionine S-adenosyltransferase | H2O + ATP + L-methionine zwitterion <-> diphosphate(3-) + S-adenosyl-L-methionine + phosphate | intracellular | 2.5.1.6 | HN6_00411 | -
MNXR4623_i: S-(5-deoxy-D-ribos-5-yl)-L-homocysteine homocysteine-lyase [(4S)-4,5-dihydroxypentan-2,3-dione-forming] | homocysteine zwitterion + (S)-4,5-dihydroxypentane-2,3-dione <-> S-(5-deoxy-D-ribos-5-yl)-L-homocysteine zwitterion | intracellular | 4.4.1.21 | HN6_00974 | -
MNXR579_i: S-Adenosyl-L-homocysteine homocysteinylribohydrolase | adenine + S-(5-deoxy-D-ribos-5-yl)-L-homocysteine zwitterion <-> S-adenosyl-L-homocysteine + H2O | intracellular | 3.2.2.9 | HN6_00712 | -
MNXR3495_i: 5-Methyltetrahydrofolate:L-homocysteine S-methyltransferase | L-methionine zwitterion + (6S)-5,6,7,8-tetrahydrofolate <-> homocysteine zwitterion + 5-methyltetrahydrofolate(2-) | intracellular | 2.1.1.13, 2.1.1.14 | HN6_01415 | -
MNXR949_i: Trimethylaminoacetate:L-homosysteine S-methyltransferase | homocysteine zwitterion + betaine <-> N,N-dimethylglycine zwitterion + L-methionine zwitterion | intracellular | 2.1.1.5 | HN6_01415 | -
MNXR32571_i: R07396 | 4-methylthio-2-oxobutanoate + L-glutamate <-> 2-oxoglutarate + L-methionine zwitterion | intracellular | 2.6.1.2, 2.6.1.42, 2.6.1.5, 2.6.1.57, 2.6.1.6, 2.6.1.73 | HN6_01655 | -
MNXR10201_i: L-Methionine:oxygen oxidoreductase (deaminating) | H2O + dioxygen + L-methionine zwitterion <-> NH4(+) + hydrogen peroxide + 4-methylthio-2-oxobutanoate | intracellular | 1.4.3.2 | HN6_01655 | -
MNXR1351_i: L-Cystine L-Cysteine-lyase (deaminating) | H2O + L-cystine zwitterion <-> NH4(+) + pyruvate + 3-disulfanyl-L-alanine zwitterion | intracellular | 4.4.1.1, 4.4.1.8 | HN6_00023 or HN6_00194 or HN6_01246 | -
MNXR32753_i: L-Cysteine hydrogen-sulfide-lyase (deaminating; pyruvate-forming) | H2O + L-cysteine zwitterion <-> H(+) + NH4(+) + pyruvate + hydrogen sulfide | intracellular | 4.1.99.1, 4.4.1.1, 4.4.1.8 | HN6_00023 or HN6_00194 or HN6_01246 | -
MNXR30965_i: O3-acetyl-L-serine:hydrogen-sulfide 2-amino-2-carboxyethyltransferase | acetate + L-cysteine zwitterion <-> O-acetyl-L-serine zwitterion + hydrogen sulfide | intracellular | 2.5.1.47, 2.5.1.49, 2.5.1.65, 4.2.99.8 | HN6_00022 or HN6_01436 | -
MNXR7613_i: 5-Methyltetrahydropteroyltri-L-glutamate:L-homocysteine S-methyltransferase | homocysteine zwitterion + 5-methyltetrahydropteroyltri-L-glutamate(4-) <-> tetrahydropteroyltri-L-glutamate(4-) + L-methionine zwitterion | intracellular | 2.1.1.14 | HN6_01415 | -
MNXR4815_i: L-Serine hydro-lyase | 2-aminoacrylic acid + H2O <-> L-serine | intracellular | 4.3.1.17 | HN6_01658 or HN6_01659 | -